A KEGG organism pathway
Organism: Corynebacterium pseudotuberculosis C231 (Prokaryotes > Bacteria > Actinomycetota > Corynebacterium)
The steps and any description are KEGG's general ones. This genome's genes are matched to them by orthology.

Reaction sequence 1:
Step 1: Acetyl-[acyl-carrier protein] + Malonyl-[acyl-carrier protein] => Acetoacetyl-[acp]. Acetyl-[acyl-carrier protein] + Malonyl-[acyl-carrier protein] <=> Acetoacetyl-[acp] + CO2 + Acyl-carrier protein (R04355, EC 2.3.1.-). Catalysed by fatty acid synthase, bacteria type: CPC231_08285.
Step 2: Acetoacetyl-[acp] => (3R)-3-Hydroxybutanoyl-[acyl-carrier protein]. (3R)-3-Hydroxybutanoyl-[acyl-carrier protein] + NADP+ <=> Acetoacetyl-[acp] + NADPH + H+ (R04533, EC 2.3.1.-). Catalysed by fatty acid synthase, bacteria type: CPC231_08285.
Step 3: (3R)-3-Hydroxybutanoyl-[acyl-carrier protein] => But-2-enoyl-[acyl-carrier protein]. (3R)-3-Hydroxybutanoyl-[acyl-carrier protein] <=> But-2-enoyl-[acyl-carrier protein] + H2O (R04428, EC 2.3.1.-). Catalysed by fatty acid synthase, bacteria type: CPC231_08285.
Step 4: But-2-enoyl-[acyl-carrier protein] => Butyryl-[acp]. Butyryl-[acp] + NAD+ <=> But-2-enoyl-[acyl-carrier protein] + NADH + H+ (R04429, EC 2.3.1.-). Catalysed by fatty acid synthase, bacteria type: CPC231_08285.
Step 5: Butyryl-[acp] + Malonyl-[acyl-carrier protein] => 3-Oxohexanoyl-[acp]. Butyryl-[acp] + Malonyl-[acyl-carrier protein] <=> 3-Oxohexanoyl-[acp] + CO2 + Acyl-carrier protein (R04952, EC 2.3.1.-). Catalysed by fatty acid synthase, bacteria type: CPC231_08285.
Step 6: 3-Oxohexanoyl-[acp] => (3R)-3-Hydroxyhexanoyl-[acyl-carrier protein]. (3R)-3-Hydroxyhexanoyl-[acyl-carrier protein] + NADP+ <=> 3-Oxohexanoyl-[acp] + NADPH + H+ (R04953, EC 2.3.1.-). Catalysed by fatty acid synthase, bacteria type: CPC231_08285.
Step 7: (3R)-3-Hydroxyhexanoyl-[acyl-carrier protein] => trans-Hex-2-enoyl-[acp]. (3R)-3-Hydroxyhexanoyl-[acyl-carrier protein] <=> trans-Hex-2-enoyl-[acp] + H2O (R04954, EC 2.3.1.-). Catalysed by fatty acid synthase, bacteria type: CPC231_08285.
Step 8: trans-Hex-2-enoyl-[acp] => Hexanoyl-[acp]. Hexanoyl-[acp] + NAD+ <=> trans-Hex-2-enoyl-[acp] + NADH + H+ (R04955, EC 2.3.1.-). Catalysed by fatty acid synthase, bacteria type: CPC231_08285.
Step 9: Hexanoyl-[acp] + Malonyl-[acyl-carrier protein] => 3-Oxooctanoyl-[acp]. Hexanoyl-[acp] + Malonyl-[acyl-carrier protein] <=> 3-Oxooctanoyl-[acp] + CO2 + Acyl-carrier protein (R04957, EC 2.3.1.-). Catalysed by fatty acid synthase, bacteria type: CPC231_08285.
Step 10: 3-Oxooctanoyl-[acp] => (3R)-3-Hydroxyoctanoyl-[acyl-carrier protein]. (3R)-3-Hydroxyoctanoyl-[acyl-carrier protein] + NADP+ <=> 3-Oxooctanoyl-[acp] + NADPH + H+ (R04536, EC 2.3.1.-). Catalysed by fatty acid synthase, bacteria type: CPC231_08285.
Step 11: (3R)-3-Hydroxyoctanoyl-[acyl-carrier protein] => trans-Oct-2-enoyl-[acp]. (3R)-3-Hydroxyoctanoyl-[acyl-carrier protein] <=> trans-Oct-2-enoyl-[acp] + H2O (R04537, EC 2.3.1.-). Catalysed by fatty acid synthase, bacteria type: CPC231_08285.
Step 12: trans-Oct-2-enoyl-[acp] => Octanoyl-[acp]. Octanoyl-[acp] + NAD+ <=> trans-Oct-2-enoyl-[acp] + NADH + H+ (R04958, EC 2.3.1.-). Catalysed by fatty acid synthase, bacteria type: CPC231_08285.
Step 13: Octanoyl-[acp] + Malonyl-[acyl-carrier protein] => 3-Oxodecanoyl-[acp]. Octanoyl-[acp] + Malonyl-[acyl-carrier protein] <=> 3-Oxodecanoyl-[acp] + CO2 + Acyl-carrier protein (R04960, EC 2.3.1.-). Catalysed by fatty acid synthase, bacteria type: CPC231_08285.
Step 14: 3-Oxodecanoyl-[acp] => (3R)-3-Hydroxydecanoyl-[acyl-carrier protein]. (3R)-3-Hydroxydecanoyl-[acyl-carrier protein] + NADP+ <=> 3-Oxodecanoyl-[acp] + NADPH (R04534, EC 2.3.1.-). Catalysed by fatty acid synthase, bacteria type: CPC231_08285.
Step 15: (3R)-3-Hydroxydecanoyl-[acyl-carrier protein] => trans-Dec-2-enoyl-[acp]. (3R)-3-Hydroxydecanoyl-[acyl-carrier protein] <=> trans-Dec-2-enoyl-[acp] + H2O (R04535, EC 2.3.1.-). Catalysed by fatty acid synthase, bacteria type: CPC231_08285.
Step 16: trans-Dec-2-enoyl-[acp] => Decanoyl-[acp]. Decanoyl-[acp] + NAD+ <=> trans-Dec-2-enoyl-[acp] + NADH + H+ (R04961, EC 2.3.1.-). Catalysed by fatty acid synthase, bacteria type: CPC231_08285.
Step 17: Decanoyl-[acp] + Malonyl-[acyl-carrier protein] => 3-Oxododecanoyl-[acp]. Decanoyl-[acp] + Malonyl-[acyl-carrier protein] <=> 3-Oxododecanoyl-[acp] + CO2 + Acyl-carrier protein (R04963, EC 2.3.1.-). Catalysed by fatty acid synthase, bacteria type: CPC231_08285.
Step 18: 3-Oxododecanoyl-[acp] => (3R)-3-Hydroxydodecanoyl-[acyl-carrier protein]. (3R)-3-Hydroxydodecanoyl-[acyl-carrier protein] + NADP+ <=> 3-Oxododecanoyl-[acp] + NADPH + H+ (R04964, EC 2.3.1.-). Catalysed by fatty acid synthase, bacteria type: CPC231_08285.
Step 19: (3R)-3-Hydroxydodecanoyl-[acyl-carrier protein] => trans-Dodec-2-enoyl-[acp]. (3R)-3-Hydroxydodecanoyl-[acyl-carrier protein] <=> trans-Dodec-2-enoyl-[acp] + H2O (R04965, EC 2.3.1.-). Catalysed by fatty acid synthase, bacteria type: CPC231_08285.
Step 20: trans-Dodec-2-enoyl-[acp] => Dodecanoyl-[acyl-carrier protein]. Dodecanoyl-[acyl-carrier protein] + NAD+ <=> trans-Dodec-2-enoyl-[acp] + NADH + H+ (R04724, EC 2.3.1.-). Catalysed by fatty acid synthase, bacteria type: CPC231_08285.
Step 21: Dodecanoyl-[acyl-carrier protein] + Malonyl-[acyl-carrier protein] => 3-Oxotetradecanoyl-[acp]. Dodecanoyl-[acyl-carrier protein] + Malonyl-[acyl-carrier protein] <=> 3-Oxotetradecanoyl-[acp] + CO2 + Acyl-carrier protein (R04726, EC 2.3.1.-). Catalysed by fatty acid synthase, bacteria type: CPC231_08285.
Step 22: 3-Oxotetradecanoyl-[acp] => (3R)-3-Hydroxytetradecanoyl-[acyl-carrier protein]. (3R)-3-Hydroxytetradecanoyl-[acyl-carrier protein] + NADP+ <=> 3-Oxotetradecanoyl-[acp] + NADPH + H+ (R04566, EC 2.3.1.-). Catalysed by fatty acid synthase, bacteria type: CPC231_08285.
Step 23: (3R)-3-Hydroxytetradecanoyl-[acyl-carrier protein] => trans-Tetradec-2-enoyl-[acp]. (3R)-3-Hydroxytetradecanoyl-[acyl-carrier protein] <=> trans-Tetradec-2-enoyl-[acp] + H2O (R04568, EC 2.3.1.-). Catalysed by fatty acid synthase, bacteria type: CPC231_08285.
Step 24: trans-Tetradec-2-enoyl-[acp] => Tetradecanoyl-[acp]. Tetradecanoyl-[acp] + NAD+ <=> trans-Tetradec-2-enoyl-[acp] + NADH + H+ (R04966, EC 2.3.1.-). Catalysed by fatty acid synthase, bacteria type: CPC231_08285.
Step 25: Tetradecanoyl-[acp] + Malonyl-[acyl-carrier protein] => 3-Oxohexadecanoyl-[acp]. Tetradecanoyl-[acp] + Malonyl-[acyl-carrier protein] <=> 3-Oxohexadecanoyl-[acp] + CO2 + Acyl-carrier protein (R04968, EC 2.3.1.-). Catalysed by fatty acid synthase, bacteria type: CPC231_08285.
Step 26: 3-Oxohexadecanoyl-[acp] => (3R)-3-Hydroxypalmitoyl-[acyl-carrier protein]. (3R)-3-Hydroxypalmitoyl-[acyl-carrier protein] + NADP+ <=> 3-Oxohexadecanoyl-[acp] + NADPH + H+ (R04543, EC 2.3.1.-). Catalysed by fatty acid synthase, bacteria type: CPC231_08285.
Step 27: (3R)-3-Hydroxypalmitoyl-[acyl-carrier protein] => trans-Hexadec-2-enoyl-[acp]. (3R)-3-Hydroxypalmitoyl-[acyl-carrier protein] <=> trans-Hexadec-2-enoyl-[acp] + H2O (R04544, EC 2.3.1.-). Catalysed by fatty acid synthase, bacteria type: CPC231_08285.
Step 28: trans-Hexadec-2-enoyl-[acp] => Hexadecanoyl-[acp]. Hexadecanoyl-[acp] + NAD+ <=> trans-Hexadec-2-enoyl-[acp] + NADH + H+ (R04969, EC 2.3.1.-). Catalysed by fatty acid synthase, bacteria type: CPC231_08285.

Reaction sequence 2:
Step 1: Acetyl-CoA => Malonyl-CoA. ATP + Acetyl-CoA + HCO3- <=> ADP + Orthophosphate + Malonyl-CoA (R00742, EC 6.4.1.2). Catalysed by acetyl-CoA/propionyl-CoA/long-chain acyl-CoA carboxylase, biotin carboxylase, biotin carboxyl carrier protein: CPC231_02420.
Step 2: Malonyl-CoA => Malonyl-[acyl-carrier protein]. Malonyl-CoA + Acyl-carrier protein <=> CoA + Malonyl-[acyl-carrier protein] (R01626, EC 2.3.1.-). Catalysed by fatty acid synthase, bacteria type: CPC231_08285.
Step 3: From the substrate of step 1: Acetyl-CoA => Acetyl-[acyl-carrier protein]. Acetyl-CoA + Acyl-carrier protein <=> CoA + Acetyl-[acyl-carrier protein] (R01624, EC 2.3.1.-). Catalysed by fatty acid synthase, bacteria type: CPC231_08285.
Step 4: Acetyl-[acyl-carrier protein] + Malonyl-[acyl-carrier protein] => Acetoacetyl-[acp]. Reaction R04355 (CPC231_08285), as in step 1 of reaction sequence 1.

Further reactions:
- Hexadecanoic acid => Palmitoyl-CoA. ATP + Hexadecanoic acid + CoA <=> AMP + Palmitoyl-CoA + Diphosphate (R01280, EC 6.2.1.3). Catalysed by long-chain-fatty-acid---CoA ligase: CPC231_01315, CPC231_07735.
- Hexadecanoyl-[acp] => 3-Oxostearoyl-[acp]. Hexadecanoyl-[acp] + Malonyl-[acyl-carrier protein] <=> 3-Oxostearoyl-[acp] + Acyl-carrier protein + CO2 (R07762, EC 2.3.1.-). Catalysed by fatty acid synthase, bacteria type: CPC231_08285.
- 3-Oxostearoyl-[acp] => (3R)-3-Hydroxyoctadecanoyl-[acyl-carrier protein]. 3-Oxostearoyl-[acp] + NADPH + H+ <=> (3R)-3-Hydroxyoctadecanoyl-[acyl-carrier protein] + NADP+ (R07763, EC 2.3.1.-). Catalysed by fatty acid synthase, bacteria type: CPC231_08285.
- (3R)-3-Hydroxyoctadecanoyl-[acyl-carrier protein] => (2E)-Octadecenoyl-[acp]. (3R)-3-Hydroxyoctadecanoyl-[acyl-carrier protein] <=> (2E)-Octadecenoyl-[acp] + H2O (R07764, EC 2.3.1.-). Catalysed by fatty acid synthase, bacteria type: CPC231_08285.
- (2E)-Octadecenoyl-[acp] => Octadecanoyl-[acyl-carrier protein]. (2E)-Octadecenoyl-[acp] + NADH + H+ <=> Octadecanoyl-[acyl-carrier protein] + NAD+ (R07765, EC 2.3.1.-). Catalysed by fatty acid synthase, bacteria type: CPC231_08285.
- Hexadecanoyl-[acp] => Palmitoyl-CoA. Hexadecanoyl-[acp] + CoA <=> Palmitoyl-CoA + Acyl-carrier protein (R10700, EC 2.3.1.-). Catalysed by fatty acid synthase, bacteria type: CPC231_08285.
- Links Stearoyl-CoA and Oleoyl-CoA. Stearoyl-CoA + NADPH + H+ + Oxygen <=> Oleoyl-CoA + NADP+ + 2 H2O (R12048, EC 1.14.19.-). Catalysed by NADPH-dependent stearoyl-CoA 9-desaturase: CPC231_02645; stearoyl-CoA 9-desaturase NADPH oxidoreductase: CPC231_02640.

The pathway described above: Fatty acid metabolism - Corynebacterium pseudotuberculosis C231
KEGG pathway cpq01212
Class: Pathway map

Modules complete in this genome:
- beta-Oxidation, acyl-CoA synthesis (M00086)
- Fatty acid biosynthesis, elongation (M00083)
